Cardiolipin Biosynthesis CL(13:0/i-13:0/14:0/18:2(9Z,11Z)) (SMP0271377)

Organism: Mus musculus
Category: Metabolite Pathway / Metabolic

Summary
Cardiolipin (CL) is an important component of the inner mitochondrial membrane where it constitutes about 20% of the total lipid composition. It is essential for the optimal function of numerous enzymes that are involved in mitochondrial energy metabolism (Wikipedia). Cardiolipin biosynthesis occurs mainly in the mitochondria, but there also exists an alternative synthesis route for CDP-diacylglycerol that takes place in the endoplasmic reticulum. This second route may supplement this pathway. All membrane-localized enzymes are coloured dark green in the image. First, dihydroxyacetone phosphate (or glycerone phosphate) from glycolysis is used by the cytosolic enzyme glycerol-3-phosphate dehydrogenase [NAD(+)] to synthesize sn-glycerol 3-phosphate. Second, the mitochondrial outer membrane enzyme glycerol-3-phosphate acyltransferase esterifies an acyl-group to the sn-1 position of sn-glycerol 3-phosphate to form 1-acyl-sn-glycerol 3-phosphate (lysophosphatidic acid or LPA). Third, the enzyme 1-acyl-sn-glycerol-3-phosphate acyltransferase converts LPA into phosphatidic acid (PA or 1,2-diacyl-sn-glycerol 3-phosphate) by esterifying an acyl-group to the sn-2 position of the glycerol backbone. PA is then transferred to the inner mitochondrial membrane to continue cardiolipin synthesis. Fourth, magnesium-dependent phosphatidate cytidylyltransferase catalyzes the conversion of PA into CDP-diacylglycerol. Fifth, CDP-diacylglycerol--glycerol-3-phosphate 3-phosphatidyltransferase synthesizes phosphatidylglycerophosphate (PGP). Sixth, phosphatidylglycerophosphatase and protein-tyrosine phosphatase dephosphorylates PGP to form phosphatidylglycerol (PG). Last, cardiolipin synthase catalyzes the synthesis of cardiolipin by transferring a phosphatidyl group from a second CDP-diacylglycerol to PG. It requires a divalent metal cation cofactor.

References
PMID 3027100, PMID 3755721, PMID 3015943, PMID 1721057, PMID 16682971, PMID 16141072